Purine catabolism in Klebsiella pneumoniae UHKPC57
Subsystem of AGORA2 Klebsiella pneumoniae UHKPC57, a genome-scale metabolic model of Klebsiella pneumoniae UHKPC57, version 2.01. It holds 17 reactions and 24 genes.
Reactions are grouped by the subsystem they have in other AGORA2 strains.

reaction | equation | compartment | EC | gene rule | PMID
5aizc decarboxylase | 5-amino-1-(5-phospho-D-ribosyl)imidazole-4-carboxylate + H+ -> 5-amino-1-(5-phospho-D-ribosyl)imidazole + CO2 | cytoplasm | 4.1.1.21 | (HK60_RS08180 and HK60_RS08175) or HK60_RS08175 or HK60_RS08180 | -
5-Hydroxyisourate amidohydrolase | 5-Hydroxyisourate + H2O <-> 5-Hydroxy-2-oxo-4-ureido-2,5-dihydro-1H-imidazole-5-carboxylate + H+ | cytoplasm | - | WP_004152268.1 or HK60_RS10635 or WP_004176586.1 | -
Adenosine Deaminase | Adenosine + H2O + H+ -> Inosine + Ammonium | cytoplasm | 3.5.4.4 | WP_004151209.1 or HK60_RS15835 | -
Purine-Nucleoside Phosphorylase (Inosine) | Inosine + phosphate <-> Hypoxanthine + alpha-D-Ribose 1-phosphate | cytoplasm | 2.4.2.1, 2.4.2.15 | HK60_RS19680 or WP_002887789.1 | -
Purine-Nucleoside Phosphorylase (Deoxyinosine) | Deoxyinosine + phosphate <-> 2-Deoxy-D-ribose 1-phosphate + Hypoxanthine | cytoplasm | 2.4.2.1, 2.4.2.4 | HK60_RS19680 or WP_002887789.1 | -
Purine-Nucleoside Phosphorylase (Deoxyadenosine) | 2-deoxyadenosine + phosphate <-> 2-Deoxy-D-ribose 1-phosphate + Adenine | cytoplasm | 2.4.2.1 | HK60_RS19680 or WP_002887789.1 | -
Purine-Nucleoside Phosphorylase (Deoxyguanosine) | Deoxyguanosine + phosphate <-> 2-Deoxy-D-ribose 1-phosphate + Guanine | cytoplasm | 2.4.2.1, 2.4.2.4 | HK60_RS19680 or WP_002887789.1 | -
Guanine Deaminase | Guanine + H2O + H+ -> Ammonium + Xanthine | cytoplasm | 3.5.4.3 | WP_004179991.1 or HK60_RS00750 or HK60_RS15835 or WP_004151209.1 | -
Xanthine phosphoribosyltransferase, reversible | Diphosphate + Xanthosine 5-phosphate <-> 5-Phospho-alpha-D-ribose 1-diphosphate + Xanthine | cytoplasm | 2.4.2.22, 2.4.2.8 | HK60_RS09490 or HK60_RS08980 or WP_002889733.1 | -
Purine-Nucleoside Phosphorylase (Guanosine) | Guanosine + phosphate <-> Guanine + alpha-D-Ribose 1-phosphate | cytoplasm | 2.4.2.1, 2.4.2.15 | HK60_RS19680 or WP_002887789.1 | -
Purine nucleoside:orthophosphate ribosyltransferase | Nebularine + phosphate <-> Purine + alpha-D-Ribose 1-phosphate | cytoplasm | - | WP_002887789.1 | -
adenosine hydrolase | Adenosine + H2O -> Adenine + D-ribose | cytoplasm | 3.2.2.8 | HK60_RS15595 or HK60_RS13325 or HK60_RS11570 or WP_004184774.1 | -
allantoinase | Allantoin + H2O -> allantoate + H+ | cytoplasm | 3.5.2.5 | WP_004179983.1 | -
Allantoate amidinohydrolase | allantoate + H2O <-> (-)-Ureidoglycolate + Urea | cytoplasm | 3.5.3.4 | WP_020324032.1 | -
(S)(+)-Allantoin racemase | Allantoin <-> (R)-Allantoin | cytoplasm | - | HK60_RS00735 | -
DNA-4,6-diamino-5-formamidopyrimidine C8-N9-lyase (cyclizing) | DNA 4,6-diamino-5-formamidopyrimidine <-> DNA adenine + H2O | cytoplasm | - | WP_004884416.1 | -
5-Nucleotidase (IMP) | H2O + IMP -> Inosine + phosphate | cytoplasm | 3.1.3.5, 3.1.3.99 | HK60_RS21290 or HK60_RS18510 | -

Genes: HK60_RS08180, HK60_RS08175, WP_004152268.1, HK60_RS10635, WP_004176586.1, WP_004151209.1, HK60_RS15835, HK60_RS15595, HK60_RS13325, HK60_RS11570, WP_004184774.1, WP_020324032.1, WP_004179983.1, HK60_RS00735, WP_004884416.1, WP_004179991.1, HK60_RS00750, HK60_RS21290, HK60_RS18510, WP_002887789.1, HK60_RS19680, HK60_RS09490, HK60_RS08980, WP_002889733.1